KBase model GCF_000007765.2: genome-scale metabolic model of Coxiella burnetii RSA 493

The model has 832 reactions, 839 metabolites and 454 genes. Metabolites by compartment: cytosol 806, extracellular space 33.
The model file names no subsystems; reactions are grouped by the subsystem or pathway that their identifiers have in BiGG, VMH, KEGG or MetaCyc, so a group may be only a fragment of its pathway.

Subsystems (reactions, genes):
- Reactions with no subsystem: 191, 147
- Purine metabolism: 46, 23
- Glycerophospholipid metabolism: 43, 9
- Pyrimidine metabolism: 41, 29
- Exchange and demand reactions: 35, 0
- Transport: 22, 15
- Porphyrin and chlorophyll metabolism: 21, 10
- Fatty acid biosynthesis: 21, 9
- Valine, leucine and isoleucine degradation: 18, 10
- Glycine, serine and threonine metabolism: 18, 20
- Phenylalanine, tyrosine and tryptophan biosynthesis: 18, 12
- Lipopolysaccharide biosynthesis: 18, 9
- Fatty acid elongation: 17, 2
- Glycolysis / Gluconeogenesis: 14, 12
- Ubiquinone and other terpenoid-quinone biosynthesis: 14, 6
- Folate biosynthesis: 13, 8
- Nicotinate and nicotinamide metabolism: 13, 12
- Arginine and proline metabolism: 12, 5
- Citrate cycle (TCA cycle): 11, 9
- Alanine, aspartate and glutamate metabolism: 10, 11
- Lipopolysaccharide Biosynthesis / Recycling: 10, 0
- Pantothenate and CoA biosynthesis: 9, 5
- Terpenoid backbone biosynthesis: 9, 6
- Riboflavin metabolism: 9, 5
- Propanoate metabolism: 9, 7
- Histidine metabolism: 9, 0
- Vitamin B6 metabolism: 8, 6
- Lysine biosynthesis: 8, 4
- Cysteine and methionine metabolism: 8, 5
- Pentose phosphate pathway: 8, 8
- One carbon pool by folate: 7, 4
- Streptomycin biosynthesis: 6, 4
- Thiamine metabolism: 6, 3
- Amino sugar and nucleotide sugar metabolism: 6, 8
- Transport, Inner Membrane: 6, 5
- Peptidoglycan biosynthesis: 5, 2
- Fructose and mannose metabolism: 5, 5
- Oxidative Phosphorylation: 5, 14
- Inorganic Ion Transport and Metabolism: 5, 2
- Fatty Acid Degradation: 5, 3
- Methane metabolism: 4, 5
- beta-Alanine metabolism: 4, 4
- Glyoxylate and dicarboxylate metabolism: 4, 3
- Glutathione metabolism: 3, 4
- Cofactor and Prosthetic Group Biosynthesis: 3, 5
- Lysine degradation: 3, 2
- D-Glutamine and D-glutamate metabolism: 3, 3
- Biotin metabolism: 3, 3
- Pyruvate metabolism: 3, 3
- Pentose and glucuronate interconversions: 2, 2
- glycerol-3-phosphate to cytochrome bo oxidase electron transfer: 2, 1
- Inositol phosphate metabolism: 2, 1
- Carbon fixation in photosynthetic organisms: 2, 2
- Galactose metabolism: 2, 6
- Sulfur metabolism: 2, 1
- superpathway of chorismate metabolism: 2, 1
- Citric Acid Cycle: 2, 4
- Lipid A-core biosynthesis (E. coli K-12): 2, 2
- Phenylalanine metabolism: 2, 1
- D-Alanine metabolism: 2, 1
- long-chain fatty acid activation: 2, 1
- Synthesis and degradation of ketone bodies: 2, 1
- superpathway of (Kdo)2-lipid A biosynthesis: 1, 1
- (aminomethyl)phosphonate degradation: 1, 1
- Methionine Metabolism: 1, 1
- spermine and spermidine degradation I: 1, 1
- Transport, Vacuolar: 1, 0
- Purine and Pyrimidine Biosynthesis: 1, 1
- Teichoic acid biosynthesis: 1, 1
- superpathway of phospholipid biosynthesis I (bacteria): 1, 2
- 1,3-propanediol biosynthesis (engineered): 1, 1
- superoxide radicals degradation: 1, 2
- Nitrogen metabolism: 1, 1
- Oxidoreduction of electron transfer metabolites: 1, 14
- rubber biosynthesis: 1, 1
- Valine, leucine and isoleucine biosynthesis: 1, 1
- ATP biosynthesis: 1, 6
- Butanoate metabolism: 1, 1
- acetoin degradation: 1, 3
- ophiobolin F biosynthesis: 1, 1
- enterobacterial common antigen biosynthesis: 1, 1
- aerobic respiration I (cytochrome c): 1, 4
- Quinone Biosynthesis: 1, 1
- Glycerolipid metabolism: 1, 1
- Valine, leucine, and isoleucine metabolism: 1, 2
- Carbon fixation pathways in prokaryotes: 1, 4
- Starch and sucrose metabolism: 1, 1
- superpathway of cytosolic glycolysis (plants), pyruvate dehydrogenase and TCA cycle: 1, 2
- Nucleotide Metabolism: 1, 1
- superpathway of histidine, purine, and pyrimidine biosynthesis: 1, 1
- sedoheptulose bisphosphate bypass: 1, 2
- beta-alanine biosynthesis II: 1, 1
- Fatty acid activation: 1, 1
- Channel-type facilitator: 1, 0
- Transport, extracellular: 1, 0
- Fatty acid synthesis: 1, 0
- Threonine and Lysine Metabolism: 1, 0
- L-lysine biosynthesis I: 1, 0
- Lipids: 1, 0

Biomass reaction GramNegativeBiomass auto biomass: 35.5403 H2O + 40.1102 ATP + 0.00309647 NAD + 0.00309647 NADP + 0.00309647 CoA + 0.00309647 FAD + 0.00309647 Pyridoxal phosphate + 0.00309647 S-Adenosyl-L-methionine + 0.219088 L-Glutamate + 0.00309647 Heme + 0.00309647 Mn2+ + 0.50987 Glycine + 0.00309647 Zn2+ + 0.427934 L-Alanine + 0.135407 GTP + 0.285438 L-Lysine + 0.200831 L-Aspartate + 0.00309647 GSH + 0.00309647 Sulfate + 0.246697 L-Arginine + 0.0841036 CTP + 0.219088 L-Glutamine + 0.179456 L-Serine + 0.00309647 TPP + 0.00309647 Cu2+ + 0.127801 L-Methionine + 0.0908319 UTP + 0.00309647 Ca2+ + 0.0472019 L-Tryptophan + 0.154519 L-Phenylalanine + 0.120677 L-Tyrosine + 0.0761465 L-Cysteine + 0.00309647 Tetrahydrofolate + 0.00309647 Cl- + 0.375389 L-Leucine + 0.0183931 dATP + 0.00309647 Putrescine + 0.0792636 L-Histidine + 0.184355 L-Proline + 0.200831 L-Asparagine + 0.00309647 Co2+ + 0.352233 L-Valine + 0.211073 L-Threonine + 0.00309647 Calomide + 0.00309647 10-Formyltetrahydrofolate + 0.00309647 K+ + 0.00309647 Riboflavin + 0.0136507 dGTP + 0.00309647 Mg + 0.00309647 Spermidine + 0.241799 L-Isoleucine + 0.00309647 5-Methyltetrahydrofolate + 0.0136507 dCTP + 0.0183931 TTP + 0.00309647 Siroheme + 0.0250106 Bactoprenyl diphosphate + 0.00309647 Fe2+ + 0.00309647 fe3 + 0.00309647 ACP + 0.00309647 2-Demethylmenaquinone 8 + 0.0250106 core oligosaccharide lipid A + 0.00309647 Menaquinone 8 + 0.010648 phosphatidylethanolamine dioctadecanoyl + 0.010648 Phosphatidylglycerol dioctadecanoyl + 0.00309647 Ubiquinone-8 + 0.0250106 Peptidoglycan polymer (n subunits) + 0.010648 Diisoheptadecanoylphosphatidylethanolamine + 0.010648 Dianteisoheptadecanoylphosphatidylethanolamine + 0.010648 Diisoheptadecanoylphosphatidylglycerol + 0.010648 Dianteisoheptadecanoylphosphatidylglycerol + 0.010648 Stearoylcardiolipin (B. subtilis) + 0.010648 Isoheptadecanoylcardiolipin (B. subtilis) + 0.010648 Anteisoheptadecanoylcardiolipin (B. subtilis) + Protein biosynthesis + DNA replication + RNA transcription => 40 ADP + 39.9969 Phosphate + 0.484606 PPi + 40 H+ + 0.00309647 Dimethylbenzimidazole + 0.00309647 Cobinamide + Biomass + 0.00309647 apo-ACP + 0.0250106 Peptidoglycan polymer (n-1 subunits)